# Carbon fixation in photosynthetic organisms - Helicobacter pylori XZ274
KEGG pathway hey00710
Organism: Helicobacter pylori XZ274 (Prokaryotes > Bacteria > Campylobacterota > Helicobacter)
The steps and any description are KEGG's general ones. This genome's genes are matched to them by orthology.
Class: Metabolism > Energy metabolism

## Reductive pentose phosphate cycle (Calvin cycle) (module M00165, partly present)
(1) CO2 + D-Ribulose 1,5-bisphosphate => 3-Phospho-D-glycerate. Reaction R00024. No gene is listed for this step.
(2) 3-Phospho-D-glycerate => 3-Phospho-D-glyceroyl phosphate. ATP + 3-Phospho-D-glycerate <=> ADP + 3-Phospho-D-glyceroyl phosphate (R01512, EC 2.7.2.3). Catalysed by phosphoglycerate kinase: pgk (MWE_0074).
(3) 3-Phospho-D-glyceroyl phosphate => D-Glyceraldehyde 3-phosphate. D-Glyceraldehyde 3-phosphate + Orthophosphate + NAD+ <=> 3-Phospho-D-glyceroyl phosphate + NADH + H+ (R01061, EC 1.2.1.12). Catalysed by glyceraldehyde 3-phosphate dehydrogenase (phosphorylating): MWE_0073, MWE_1076.
(4) D-Glyceraldehyde 3-phosphate <=> Glycerone phosphate (R01015, EC 5.3.1.1). Catalysed by triosephosphate isomerase (TIM): tpiA (MWE_0268).
(5) D-Glyceraldehyde 3-phosphate + Glycerone phosphate => D-Fructose 1,6-bisphosphate. D-Fructose 1,6-bisphosphate <=> Glycerone phosphate + D-Glyceraldehyde 3-phosphate (R01068, EC 4.1.2.13). Catalysed by fructose-bisphosphate aldolase, class II: fba (MWE_0250).
(6) D-Fructose 1,6-bisphosphate => D-Fructose 6-phosphate. D-Fructose 1,6-bisphosphate + H2O <=> D-Fructose 6-phosphate + Orthophosphate (R00762, EC 3.1.3.11). Catalysed by fructose-1,6-bisphosphatase I: MWE_1745.
(7) D-Fructose 6-phosphate + D-Glyceraldehyde 3-phosphate <=> D-Erythrose 4-phosphate + D-Xylulose 5-phosphate (R01067, EC 2.2.1.1). Catalysed by transketolase: MWE_0437.
(8) D-Erythrose 4-phosphate + Glycerone phosphate => Sedoheptulose 1,7-bisphosphate. Sedoheptulose 1,7-bisphosphate <=> Glycerone phosphate + D-Erythrose 4-phosphate (R01829, EC 4.1.2.13). Catalysed by fructose-bisphosphate aldolase, class II: fba.
(9) From the product of step 7: D-Erythrose 4-phosphate + D-Fructose 6-phosphate => Sedoheptulose 7-phosphate + D-Glyceraldehyde 3-phosphate. Sedoheptulose 7-phosphate + D-Glyceraldehyde 3-phosphate <=> D-Erythrose 4-phosphate + D-Fructose 6-phosphate (R08575, EC 2.2.1.2). Catalysed by transaldolase: MWE_1684.
(10) From the product of step 8: Sedoheptulose 1,7-bisphosphate => Sedoheptulose 7-phosphate. Reaction R01845. No gene is listed for this step.
(11) Sedoheptulose 7-phosphate + D-Glyceraldehyde 3-phosphate <=> D-Ribose 5-phosphate + D-Xylulose 5-phosphate (R01641, EC 2.2.1.1). Catalysed by transketolase: MWE_0437.
(12) D-Ribose 5-phosphate <=> D-Ribulose 5-phosphate (R01056, EC 5.3.1.6). Catalysed by ribose 5-phosphate isomerase B: MWE_0944.
(13) From the product of step 11: D-Xylulose 5-phosphate => D-Ribulose 5-phosphate. D-Ribulose 5-phosphate <=> D-Xylulose 5-phosphate (R01529, EC 5.1.3.1). Catalysed by ribulose-phosphate 3-epimerase: MWE_1744.
(14) D-Ribulose 5-phosphate => D-Ribulose 1,5-bisphosphate. Reaction R01523. No gene is listed for this step.
